A KEGG organism pathway
Organism: Candidatus Filomicrobium marinum Y (Prokaryotes > Bacteria > Alphaproteobacteria > Filomicrobium) (part 5 of 7)
Projected from a reference pathway through KEGG orthologs, so not all of it need apply to this organism.

[Reaction sequence 71]
Step 2: New starting compound: 4-Amino-5-hydroxymethyl-2-methylpyrimidine <=> 4-Amino-2-methyl-5-(phosphooxymethyl)pyrimidine. ATP + 4-Amino-5-hydroxymethyl-2-methylpyrimidine <=> ADP + 4-Amino-2-methyl-5-(phosphooxymethyl)pyrimidine (R03471, EC 2.7.1.49). Catalysed by hydroxymethylpyrimidine/phosphomethylpyrimidine kinase: thiD.
Step 3: 4-Amino-2-methyl-5-(phosphooxymethyl)pyrimidine <=> 4-Amino-5-hydroxymethyl-2-methylpyrimidine diphosphate. Reaction R04509 (thiD), as in step 7 of reaction sequence 63.
Step 4: 4-Amino-5-hydroxymethyl-2-methylpyrimidine diphosphate + 4-Methyl-5-(2-phosphooxyethyl)thiazole <=> Thiamin monophosphate. 4-Amino-5-hydroxymethyl-2-methylpyrimidine diphosphate + 4-Methyl-5-(2-phosphooxyethyl)thiazole <=> Diphosphate + Thiamin monophosphate (R03223, EC 2.5.1.3). Catalysed by thiamine-phosphate pyrophosphorylase: BN1229_v1_0217, thiE.

[Reaction sequence 72 (genes listed for only part of it)]
Step 1: 1,6-Anhydro-N-acetyl-beta-muramate <=> N-Acetylmuramic acid 6-phosphate. ATP + 1,6-Anhydro-N-acetyl-beta-muramate + H2O <=> ADP + N-Acetylmuramic acid 6-phosphate (R12755, EC 2.7.1.170). Catalysed by anhydro-N-acetylmuramic acid kinase: anmK (BN1229_v1_0303).
Step 2: N-Acetylmuramic acid 6-phosphate <=> N-Acetylmuramate. Reaction R11785. No gene is listed for this step.
Step 3: N-Acetylmuramate <=> N-Acetylmuramic acid alpha-1-phosphate. N-Acetylmuramate + ATP <=> N-Acetylmuramic acid alpha-1-phosphate + ADP (R11024, EC 2.7.1.221). Catalysed by N-acetylmuramate 1-kinase: BN1229_v1_1750.
Step 4: N-Acetylmuramic acid alpha-1-phosphate <=> UDP-N-acetylmuramate. N-Acetylmuramic acid alpha-1-phosphate + UTP <=> UDP-N-acetylmuramate + Diphosphate (R11025, EC 2.7.7.99). Catalysed by N-acetyl-alpha-D-muramate 1-phosphate uridylyltransferase: BN1229_v1_1749.

[Reaction sequence 73 (genes listed for only part of it)]
Step 1: Dimethylallyl diphosphate + Isopentenyl diphosphate <=> Geranyl diphosphate. Dimethylallyl diphosphate + Isopentenyl diphosphate <=> Diphosphate + Geranyl diphosphate (R01658, EC 2.5.1.1). Catalysed by farnesyl diphosphate synthase: ispA (BN1229_v1_1531).
Step 2: Geranyl diphosphate + Isopentenyl diphosphate <=> trans,trans-Farnesyl diphosphate. Geranyl diphosphate + Isopentenyl diphosphate <=> Diphosphate + trans,trans-Farnesyl diphosphate (R02003, EC 2.5.1.10). Catalysed by farnesyl diphosphate synthase: ispA.
Step 3: trans,trans-Farnesyl diphosphate + Isopentenyl diphosphate <=> Geranylgeranyl diphosphate. Reaction R02061. No gene is listed for this step.

[Reaction sequence 74 (genes listed for only part of it)]
Step 1: L-Methionine <=> S-Adenosyl-L-methionine. Orthophosphate + Diphosphate + S-Adenosyl-L-methionine <=> ATP + L-Methionine + H2O (R00177, EC 2.5.1.6). Catalysed by S-adenosylmethionine synthetase: metK (BN1229_v1_2227).
Step 2: S-Adenosyl-L-methionine <=> S-Adenosyl-L-homocysteine. Reaction R04858. No gene is listed for this step.
Step 3: S-Adenosyl-L-homocysteine <=> L-Homocysteine. S-Adenosyl-L-homocysteine + H2O <=> Adenosine + L-Homocysteine (R00192, EC 3.13.2.1). Catalysed by adenosylhomocysteinase: ahcY (BN1229_v1_1752).
Step 4: L-Serine + L-Homocysteine <=> L-Cystathionine. Reaction R01290. No gene is listed for this step.

[Reaction sequence 75 (genes listed for only part of it)]
Step 1: L-Arginine <=> Agmatine. Reaction R00566. No gene is listed for this step.
Step 2: Agmatine <=> Putrescine. Reaction R01157. No gene is listed for this step.
Step 3: New starting compound: S-Adenosyl-L-methionine <=> S-Adenosylmethioninamine. S-Adenosyl-L-methionine + H+ <=> S-Adenosylmethioninamine + CO2 (R00178, EC 4.1.1.50). Catalysed by S-adenosylmethionine decarboxylase: speH (BN1229_v1_1565).
Step 4: S-Adenosylmethioninamine + Putrescine <=> Spermidine. S-Adenosylmethioninamine + Putrescine <=> 5'-Methylthioadenosine + Spermidine (R01920, EC 2.5.1.16). Catalysed by spermidine synthase: speE (BN1229_v1_1566).

[Reaction sequence 76 (genes listed for only part of it)]
Step 1: Phosphatidate <=> CDP-diacylglycerol. CTP + Phosphatidate <=> Diphosphate + CDP-diacylglycerol (R01799, EC 2.7.7.41). Catalysed by phosphatidate cytidylyltransferase: BN1229_v1_2941.
Step 2: CDP-diacylglycerol <=> Phosphatidylserine. Reaction R01800. No gene is listed for this step.
Step 3: Phosphatidylserine <=> Phosphatidylethanolamine. Phosphatidylserine <=> Phosphatidylethanolamine + CO2 (R02055, EC 4.1.1.65). Catalysed by phosphatidylserine decarboxylase: psd (BN1229_v1_4014).

[Reaction sequence 77 (genes listed for only part of it)]
Step 1: S,S-Dimethyl-beta-propiothetin <=> 3-(Methylthio)propanoate. Reaction R10333. No gene is listed for this step.
Step 2: 3-(Methylthio)propanoate <=> 3-(Methylthio)propanoyl-CoA. ATP + 3-(Methylthio)propanoate + CoA <=> AMP + Diphosphate + 3-(Methylthio)propanoyl-CoA (R10820, EC 6.2.1.44). Catalysed by 3-(methylthio)propionyl---CoA ligase: BN1229_v1_0137.
Step 3: 3-(Methylthio)propanoyl-CoA <=> 3-(Methylthio)acryloyl-CoA. 3-(Methylthio)propanoyl-CoA + Acceptor <=> 3-(Methylthio)acryloyl-CoA + Reduced acceptor (R11130, EC 1.3.99.41). Catalysed by 3-(methylsulfanyl)propanoyl-CoA dehydrogenase: BN1229_v1_0115.
Step 4: 3-(Methylthio)acryloyl-CoA <=> Methanethiol + Acetaldehyde. Reaction R10936. No gene is listed for this step.

[Further reactions]
- Catechol <=> 2-Hydroxymuconate semialdehyde. Catechol + Oxygen <=> 2-Hydroxymuconate semialdehyde (R00816, EC 1.13.11.2). Catalysed by catechol 2,3-dioxygenase: BN1229_v1_4045.
- 4-Methylcatechol <=> 2-Hydroxy-5-methyl-cis,cis-muconic semialdehyde. 4-Methylcatechol + Oxygen <=> 2-Hydroxy-5-methyl-cis,cis-muconic semialdehyde (R05295, EC 1.13.11.2). Catalysed by catechol 2,3-dioxygenase: BN1229_v1_4045.
- 2-Oxoglutarate <=> L-Glutamate. L-Glutamate + NADP+ + H2O <=> 2-Oxoglutarate + Ammonia + NADPH + H+ (R00248, EC 1.4.1.13, 1.4.1.3, 1.4.1.4). Catalysed by glutamate dehydrogenase (NAD(P)+): BN1229_v1_0553; glutamate dehydrogenase (NADP+): gdhA (BN1229_v1_0416); glutamate synthase (NADPH) large chain: gltB (BN1229_v1_2316); glutamate synthase (NADPH) small chain: gltD (BN1229_v1_2315).
- 5'-Methylthioadenosine <=> S-Methyl-5-thio-D-ribose 1-phosphate. 5'-Methylthioadenosine + Orthophosphate <=> Adenine + S-Methyl-5-thio-D-ribose 1-phosphate (R01402, EC 2.4.2.28). Catalysed by 5'-methylthioadenosine phosphorylase: mtnP (BN1229_v1_2416); purine-nucleoside/S-methyl-5'-thioadenosine phosphorylase / adenosine deaminase: BN1229_v1_2439.
- S-Methyl-5-thio-D-ribose 1-phosphate <=> S-Methyl-5-thio-D-ribulose 1-phosphate (R04420, EC 5.3.1.23). Catalysed by methylthioribose-1-phosphate isomerase: mtnA (BN1229_v1_2420).
- Geranylgeranyl diphosphate <=> Prephytoene diphosphate. 2 Geranylgeranyl diphosphate <=> Diphosphate + Prephytoene diphosphate (R02065, EC 2.5.1.32). Catalysed by 15-cis-phytoene synthase: BN1229_v1_2620.
- Prephytoene diphosphate <=> 15-cis-Phytoene. Prephytoene diphosphate <=> Diphosphate + 15-cis-Phytoene (R04218, EC 2.5.1.32). Catalysed by 15-cis-phytoene synthase: BN1229_v1_2620.
- (5S,6S)-6-Amino-5-hydroxycyclohexa-1,3-diene-1-carboxylate <=> (1R,6S)-6-Amino-5-oxocyclohex-2-ene-1-carboxylate (R09707, EC 5.3.3.17). Catalysed by trans-2,3-dihydro-3-hydroxyanthranilate isomerase: BN1229_v1_3301.
- 5-Oxopentanoate <=> Glutarate. 5-Oxopentanoate + NAD+ + H2O <=> Glutarate + NADH + H+ (R02401, EC 1.2.1.20). Catalysed by succinate-semialdehyde dehydrogenase / glutarate-semialdehyde dehydrogenase: gabD (BN1229_v1_3310).
- Glutaryl-CoA <=> Crotonoyl-CoA. Glutaryl-CoA + Electron-transferring flavoprotein <=> Crotonoyl-CoA + Reduced electron-transferring flavoprotein + CO2 (R02488, EC 1.3.8.6). Catalysed by glutaryl-CoA dehydrogenase: BN1229_v1_0808, gcdH (BN1229_v1_2703).
- alpha-D-Glucose 6-phosphate <=> beta-D-Glucose 6-phosphate (R02739, EC 5.3.1.9). Catalysed by glucose-6-phosphate isomerase: BN1229_v1_0149.
- D-Ribulose 1-phosphate <=> Glycerone phosphate. D-Ribulose 1-phosphate <=> Glycerone phosphate + Glycolaldehyde (R12696, EC 4.1.2.17). Catalysed by L-fuculose-phosphate aldolase: BN1229_v1_2421.
- Demethylmenaquinol <=> Menaquinol. Demethylmenaquinol + S-Adenosyl-L-methionine <=> Menaquinol + S-Adenosyl-L-homocysteine (R09736, EC 2.1.1.163). Catalysed by demethylmenaquinone methyltransferase / 2-methoxy-6-polyprenyl-1,4-benzoquinol methylase: ubiE.
- trans-Cinnamate <=> cis-3-(3-Carboxyethenyl)-3,5-cyclohexadiene-1,2-diol. trans-Cinnamate + Oxygen + NADH + H+ <=> cis-3-(3-Carboxyethenyl)-3,5-cyclohexadiene-1,2-diol + NAD+ (R06783, EC 1.14.12.19). Catalysed by 3-phenylpropionate/trans-cinnamate dioxygenase ferredoxin reductase component: fdr (BN1229_v1_2293).
- 5-Carboxy-2-pentenoyl-CoA <=> (3S)-3-Hydroxyadipyl-CoA. 5-Carboxy-2-pentenoyl-CoA + H2O <=> (3S)-3-Hydroxyadipyl-CoA (R06942, EC 4.2.1.17). Catalysed by enoyl-CoA hydratase: paaF, fadB; 3-hydroxyacyl-CoA dehydrogenase / enoyl-CoA hydratase / 3-hydroxybutyryl-CoA epimerase: BN1229_v1_3032.
- (3S)-3-Hydroxyadipyl-CoA <=> 3-Oxoadipyl-CoA. (3S)-3-Hydroxyadipyl-CoA + NAD+ <=> 3-Oxoadipyl-CoA + NADH + H+ (R06941, EC 1.1.1.157, 1.1.1.35). Catalysed by 3-hydroxybutyryl-CoA dehydrogenase: BN1229_v1_0810, hbdA (BN1229_v1_1149); 3-hydroxyacyl-CoA dehydrogenase / enoyl-CoA hydratase / 3-hydroxybutyryl-CoA epimerase: BN1229_v1_3032.
- Coproporphyrin III <=> Fe-coproporphyrin III. Fe-coproporphyrin III + 2 H+ <=> Coproporphyrin III + Fe2+ (R11329, EC 4.99.1.9). Catalysed by protoporphyrin/coproporphyrin ferrochelatase: hemH.
- (Z)-But-2-ene-1,2,3-tricarboxylate <=> (2S,3R)-3-Hydroxybutane-1,2,3-tricarboxylate. (2S,3R)-3-Hydroxybutane-1,2,3-tricarboxylate <=> (Z)-But-2-ene-1,2,3-tricarboxylate + H2O (R04425, EC 4.2.1.99). Catalysed by aconitate hydratase A / 2-methylisocitrate dehydratase: acnA.
- L-Leucine <=> 4-Methyl-2-oxopentanoate. L-Leucine + 2-Oxoglutarate <=> 4-Methyl-2-oxopentanoate + L-Glutamate (R01090, EC 2.6.1.42). Catalysed by branched-chain amino acid aminotransferase: ilvE.
- Oxaloacetate <=> L-Aspartate. L-Aspartate + 2-Oxoglutarate <=> Oxaloacetate + L-Glutamate (R00355, EC 2.6.1.1). Catalysed by aspartate aminotransferase: aatA (BN1229_v1_2553).
- CO2 <=> Formylmethanofuran. Formylmethanofuran + 2 Oxidized ferredoxin + H2O <=> Methanofuran + 2 Reduced ferredoxin + CO2 + 2 H+ (R03015, EC 1.2.7.12). Catalysed by formylmethanofuran dehydrogenase subunit A: fhcA (BN1229_v1_1882); formylmethanofuran dehydrogenase subunit B: BN1229_v1_1881; formylmethanofuran dehydrogenase subunit C: BN1229_v1_0556.
- Formylmethanofuran <=> 5-Formyl-5,6,7,8-tetrahydromethanopterin. Formylmethanofuran + 5,6,7,8-Tetrahydromethanopterin <=> Methanofuran + 5-Formyl-5,6,7,8-tetrahydromethanopterin (R03390, EC 2.3.1.101). Catalysed by formylmethanofuran--tetrahydromethanopterin N-formyltransferase: fhcD (BN1229_v1_0557).
- 5-Formyl-5,6,7,8-tetrahydromethanopterin <=> 5,10-Methenyltetrahydromethanopterin. 5,10-Methenyltetrahydromethanopterin + H2O <=> 5-Formyl-5,6,7,8-tetrahydromethanopterin + H+ (R03464, EC 3.5.4.27). Catalysed by methenyltetrahydromethanopterin cyclohydrolase: mch (BN1229_v1_0588).
- Glycine <=> 5-Aminolevulinate. Succinyl-CoA + Glycine <=> 5-Aminolevulinate + CoA + CO2 (R00830, EC 2.3.1.37). Catalysed by 5-aminolevulinate synthase: hemA (BN1229_v1_2577).
- Sirohydrochlorin <=> Siroheme. Siroheme + 2 H+ <=> Fe2+ + Sirohydrochlorin (R02864, EC 4.99.1.4). Catalysed by uroporphyrin-III C-methyltransferase / precorrin-2 dehydrogenase / sirohydrochlorin ferrochelatase: cysG.
- N-Acetyl-L-citrulline <=> L-Citrulline. N-Acetyl-L-citrulline + H2O <=> Acetate + L-Citrulline (R09107, EC 3.5.1.16). Catalysed by acetylornithine deacetylase: BN1229_v1_1325.
- Anthraniloyl-CoA <=> 2-Methylquinolin-4-ol. Anthraniloyl-CoA + 2 Malonyl-CoA <=> 2-Methylquinolin-4-ol + 3 CO2 + 3 CoA (R12049, EC 2.3.1.-). Catalysed by acyl carrier protein: acpP (BN1229_v1_3142).
- Indoleglycerol phosphate <=> Indole. Indoleglycerol phosphate <=> Indole + D-Glyceraldehyde 3-phosphate (R02340, EC 4.2.1.20). Catalysed by tryptophan synthase alpha chain: trpA; tryptophan synthase beta chain: trpB.
- Nitric oxide <=> Nitrous oxide. 2 Nitric oxide + 2 Ferrocytochrome c + 2 H+ <=> Nitrous oxide + 2 Ferricytochrome c + H2O (R00294, EC 1.7.2.5). Catalysed by nitric oxide reductase subunit C: norC (BN1229_v1_2800); nitric oxide reductase subunit B: norB (BN1229_v1_2797).
- Acetate <=> Acetyl-CoA. ATP + Acetate + CoA <=> AMP + Diphosphate + Acetyl-CoA (R00235, EC 6.2.1.1). Catalysed by acetyl-CoA synthetase: acs (BN1229_v1_1182).
- 5,10-Methylenetetrahydrofolate <=> 5-Methyltetrahydrofolate. 5-Methyltetrahydrofolate + NAD+ <=> 5,10-Methylenetetrahydrofolate + NADH + H+ (R07168, EC 1.5.1.54). Catalysed by methylenetetrahydrofolate reductase (NADH): metF (BN1229_v1_0741), metF (BN1229_v1_3067).
- UDP-N-acetyl-alpha-D-glucosamine <=> UDP-2-acetamido-4-dehydro-2,6-dideoxyglucose. UDP-N-acetyl-alpha-D-glucosamine <=> UDP-2-acetamido-4-dehydro-2,6-dideoxyglucose + H2O (R10266, EC 4.2.1.135). Catalysed by UDP-N-acetylglucosamine 4,6-dehydratase: BN1229_v1_1961.
- N-Formimino-L-glutamate <=> L-Glutamate. 5-Formiminotetrahydrofolate + L-Glutamate <=> Tetrahydrofolate + N-Formimino-L-glutamate (R02287, EC 2.1.2.5). Catalysed by glutamate formiminotransferase / 5-formyltetrahydrofolate cyclo-ligase: BN1229_v1_0525.
- Urate <=> 5-Hydroxyisourate. Urate + NADH + H+ + Oxygen <=> 5-Hydroxyisourate + NAD+ + H2O (R09514, EC 1.14.13.113). Catalysed by FAD-dependent urate hydroxylase: BN1229_v1_3426.
- L-Threonine <=> 2-Oxobutanoate. L-Threonine <=> 2-Oxobutanoate + Ammonia (R00996, EC 4.3.1.19). Catalysed by threonine dehydratase: BN1229_v1_3325.
- 7,8-Dihydroneopterin 3'-triphosphate <=> 6-Pyruvoyltetrahydropterin. 7,8-Dihydroneopterin 3'-triphosphate <=> 6-Pyruvoyltetrahydropterin + Triphosphate (R04286, EC 4.2.3.12). Catalysed by 6-pyruvoyltetrahydropterin/6-carboxytetrahydropterin synthase: queD.
- Ammonia <=> L-Glutamine. ATP + L-Glutamate + Ammonia <=> ADP + Orthophosphate + L-Glutamine (R00253, EC 6.3.1.2). Catalysed by glutamine synthetase: glnA (BN1229_v1_2843).
- (2R)-3-Sulfolactate <=> 3-Sulfopyruvate. (2R)-3-Sulfolactate + NAD+ <=> 3-Sulfopyruvate + NADH + H+ (R07136, EC 1.1.1.37). Catalysed by malate dehydrogenase: mdh.
- L-Tyrosine <=> 3-(4-Hydroxyphenyl)pyruvate. L-Tyrosine + 2-Oxoglutarate <=> 3-(4-Hydroxyphenyl)pyruvate + L-Glutamate (R00734, EC 2.6.1.1, 2.6.1.9). Catalysed by aspartate aminotransferase: aatA; histidinol-phosphate aminotransferase: BN1229_v1_0500, hisC.
- 3-Oxopropanoate <=> Acetyl-CoA. 3-Oxopropanoate + CoA + NAD+ <=> Acetyl-CoA + CO2 + NADH + H+ (R00705, EC 1.2.1.18, 1.2.1.27). Catalysed by malonate-semialdehyde dehydrogenase (acetylating) / methylmalonate-semialdehyde dehydrogenase: mmsA (BN1229_v1_4031).
- 3-Oxopropanoate <=> Acetyl-CoA. 3-Oxopropanoate + CoA + NADP+ <=> Acetyl-CoA + CO2 + NADPH + H+ (R00706, EC 1.2.1.18). Catalysed by malonate-semialdehyde dehydrogenase (acetylating) / methylmalonate-semialdehyde dehydrogenase: mmsA.
- Acetoacetate <=> (R)-3-Hydroxybutanoate. (R)-3-Hydroxybutanoate + NAD+ <=> Acetoacetate + NADH + H+ (R01361, EC 1.1.1.30). Catalysed by 3-hydroxybutyrate dehydrogenase: bdhA (BN1229_v1_3815).
- L-Serine <=> Pyruvate. L-Serine <=> Pyruvate + Ammonia (R00220, EC 4.3.1.17, 4.3.1.19). Catalysed by L-serine dehydratase: sdaA (BN1229_v1_2282); threonine dehydratase: BN1229_v1_3325.
- 8-Amino-7-(carboxyamino)nonanoate <=> Dethiobiotin. 8-Amino-7-(carboxyamino)nonanoate + ATP <=> Dethiobiotin + ADP + Orthophosphate (R12934, EC 6.3.3.3). Catalysed by dethiobiotin synthetase: bioD.
- CDP-3,6-dideoxy-D-glucose <=> CDP-3,6-dideoxy-D-mannose (R04266, EC 5.1.3.10). Catalysed by CDP-paratose 2-epimerase: rfbE (BN1229_v1_1398).
- L-Histidine <=> Hercynine. L-Histidine + 3 S-Adenosyl-L-methionine + H+ <=> Hercynine + 3 S-Adenosyl-L-homocysteine (R01169, EC 2.1.1.44). Catalysed by L-histidine Nalpha-methyltransferase: egtD (BN1229_v1_2836).
- 1D-myo-Inositol 3-phosphate <=> myo-Inositol. 1D-myo-Inositol 3-phosphate + H2O <=> myo-Inositol + Orthophosphate (R01187, EC 3.1.3.25). Catalysed by myo-inositol-1(or 4)-monophosphatase: suhB (BN1229_v1_0215).
- UDP-alpha-D-galactose <=> UDP-glucose. UDP-glucose <=> UDP-alpha-D-galactose (R00291, EC 5.1.3.2). Catalysed by UDP-glucose 4-epimerase: BN1229_v1_1397, exoB (BN1229_v1_2312).
- Adenylyl sulfate <=> Sulfite. AMP + Sulfite + FAD <=> Adenylyl sulfate + FADH2 (R08553, EC 1.8.99.2). Catalysed by adenylylsulfate reductase, subunit A: BN1229_v1_2673; adenylylsulfate reductase, subunit B: BN1229_v1_2672.
- 1-Acyl-sn-glycerol 3-phosphate <=> Phosphatidate. Phosphatidate + CoA <=> 1-Acyl-sn-glycerol 3-phosphate + Acyl-CoA (R02241, EC 2.3.1.51). Catalysed by 1-acyl-sn-glycerol-3-phosphate acyltransferase: BN1229_v1_1596.
- (S)-1-Pyrroline-5-carboxylate <=> L-Proline. L-Proline + NAD+ <=> (S)-1-Pyrroline-5-carboxylate + NADH + H+ (R01248, EC 1.5.1.2). Catalysed by pyrroline-5-carboxylate reductase: proC.
- Prephenate <=> Phenylpyruvate. Prephenate <=> Phenylpyruvate + H2O + CO2 (R01373, EC 4.2.1.51). Catalysed by prephenate dehydratase: BN1229_v1_1939.
- Phenylpyruvate <=> L-Phenylalanine. L-Phenylalanine + 2-Oxoglutarate <=> Phenylpyruvate + L-Glutamate (R00694, EC 2.6.1.1, 2.6.1.9). Catalysed by aspartate aminotransferase: aatA; histidinol-phosphate aminotransferase: BN1229_v1_0500, hisC.
- Prephenate <=> 3-(4-Hydroxyphenyl)pyruvate. Prephenate + NAD+ <=> 3-(4-Hydroxyphenyl)pyruvate + CO2 + NADH + H+ (R01728, EC 1.3.1.12). Catalysed by cyclohexadieny/prephenate dehydrogenase: BN1229_v1_2195.
- Succinate semialdehyde <=> Succinate. Succinate semialdehyde + NAD+ + H2O <=> Succinate + NADH + H+ (R00713, EC 1.2.1.16). Catalysed by succinate-semialdehyde dehydrogenase / glutarate-semialdehyde dehydrogenase: gabD.
- Succinate semialdehyde <=> Succinate. Succinate semialdehyde + NADP+ + H2O <=> Succinate + NADPH + H+ (R00714, EC 1.2.1.16, 1.2.1.79). Catalysed by succinate-semialdehyde dehydrogenase / glutarate-semialdehyde dehydrogenase: gabD.
- L-Arogenate <=> L-Tyrosine. L-Arogenate + NAD+ <=> L-Tyrosine + CO2 + NADH + H+ (R00732, EC 1.3.1.43). Catalysed by cyclohexadieny/prephenate dehydrogenase: BN1229_v1_2195.
- Toluene <=> Benzyl alcohol. Benzyl alcohol + 2 Oxidized ferredoxin + H2O <=> Toluene + Oxygen + 2 Reduced ferredoxin + 2 H+ (R02550, EC 1.14.15.26, 1.14.13.-). Catalysed by toluene monooxygenase system ferredoxin subunit: msmC (BN1229_v1_2376); toluene monooxygenase electron transfer component: msmD (BN1229_v1_2377).
- L-Arogenate <=> L-Phenylalanine. L-Arogenate <=> L-Phenylalanine + H2O + CO2 (R00691, EC 4.2.1.51). Catalysed by prephenate dehydratase: BN1229_v1_1939.
- UDP-glucuronate <=> UDP-D-xylose. UDP-glucuronate <=> UDP-D-xylose + CO2 (R01384, EC 4.1.1.35). Catalysed by UDP-glucuronate decarboxylase: BN1229_v1_1399.
- L-Ornithine <=> Putrescine. L-Ornithine <=> Putrescine + CO2 (R00670, EC 4.1.1.17). Catalysed by ornithine decarboxylase: BN1229_v1_3320.
- Nitrate <=> Nitrite. Nitrate + Hydroquinone <=> Nitrite + Quinone + H2O (R09497, EC 1.7.5.1). Catalysed by nitrate reductase / nitrite oxidoreductase, alpha subunit: narG; nitrate reductase / nitrite oxidoreductase, beta subunit: narY; nitrate reductase gamma subunit: narI.
- Methanol <=> Formaldehyde. Methanol + 2 Ferricytochrome cL <=> Formaldehyde + 2 Ferrocytochrome cL + 2 H+ (R01146, EC 1.1.2.10, 1.1.2.7). Catalysed by methanol dehydrogenase (cytochrome c) subunit 1: mxaF (BN1229_v1_3401); methanol dehydrogenase (cytochrome c) subunit 2: mxaI (BN1229_v1_3398); lanthanide-dependent methanol dehydrogenase: xoxF (BN1229_v1_0564), xoxF (BN1229_v1_3533).
- D-Glucose 1-phosphate <=> D-Glucose 6-phosphate (R08639, EC 5.4.2.2). Catalysed by phosphomannomutase / phosphoglucomutase: BN1229_v1_3339.
- Hexadecanoic acid <=> Palmitoyl-CoA. ATP + Hexadecanoic acid + CoA <=> AMP + Palmitoyl-CoA + Diphosphate (R01280, EC 6.2.1.3). Catalysed by long-chain-fatty-acid---CoA ligase: lcfA (BN1229_v1_3035).
- Ubiquinone + NADH + H+ => Ubiquinol + NAD+. Ubiquinone + NADH + H+ + 4 H+ <=> Ubiquinol + NAD+ + 4 H+ (R11945, EC 7.1.1.2). Catalysed by NADH-quinone oxidoreductase subunit A: nuoA (BN1229_v1_2820); NADH-quinone oxidoreductase subunit B: nuoB (BN1229_v1_2821); NADH-quinone oxidoreductase subunit C: nuoC (BN1229_v1_2822); NADH-quinone oxidoreductase subunit D: nuoD (BN1229_v1_2825); NADH-quinone oxidoreductase subunit E: nqo (BN1229_v1_2829); NADH-quinone oxidoreductase subunit F: nuoF (BN1229_v1_2830); NADH-quinone oxidoreductase subunit G: nqo (BN1229_v1_2905); NADH-quinone oxidoreductase subunit H: nuoH (BN1229_v1_2906); NADH-quinone oxidoreductase subunit I: nuoI (BN1229_v1_2907); NADH-quinone oxidoreductase subunit J: nuoJ (BN1229_v1_2909); NADH-quinone oxidoreductase subunit K: nuoK (BN1229_v1_2910); NADH-quinone oxidoreductase subunit L: nuoL (BN1229_v1_2911); NADH-quinone oxidoreductase subunit M: nuoM (BN1229_v1_2912); NADH-quinone oxidoreductase subunit N: nuoN (BN1229_v1_2913).
- D-Ribose 5-phosphate <=> 5-Phospho-alpha-D-ribose 1-diphosphate. ATP + D-Ribose 5-phosphate <=> AMP + 5-Phospho-alpha-D-ribose 1-diphosphate (R01049, EC 2.7.6.1). Catalysed by ribose-phosphate pyrophosphokinase: prsA (BN1229_v1_2437).
- Thiosulfate <=> Sulfate. Thiosulfate + 5 H2O + 8 Ferricytochrome c <=> 2 Sulfate + 8 Ferrocytochrome c + 10 H+ (R10151). Catalysed by L-cysteine S-thiosulfotransferase: soxA (BN1229_v1_0550), soxA (BN1229_v1_2973); L-cysteine S-thiosulfotransferase: BN1229_v1_0547, BN1229_v1_2972; S-sulfosulfanyl-L-cysteine sulfohydrolase: BN1229_v1_3688; sulfane dehydrogenase subunit SoxC: soxC (BN1229_v1_2364), BN1229_v1_3689; sulfur-oxidizing protein SoxY: BN1229_v1_0548, BN1229_v1_0562, BN1229_v1_1560, BN1229_v1_3028, BN1229_v1_3685; sulfur-oxidizing protein SoxZ: BN1229_v1_0549, soxZ (BN1229_v1_3027), BN1229_v1_3686; S-disulfanyl-L-cysteine oxidoreductase SoxD: soxD (BN1229_v1_2365), BN1229_v1_3690.
- Hydrogen sulfide <=> Sulfur. Hydrogen sulfide + 2 Ferricytochrome c <=> Sulfur + 2 Ferrocytochrome c + 2 H+ (R09499, EC 1.8.2.3). Catalysed by sulfide dehydrogenase [flavocytochrome c] flavoprotein chain: fccB (BN1229_v1_3376), fccB (BN1229_v1_3668); cytochrome subunit of sulfide dehydrogenase: BN1229_v1_3375.
- 2-Oxoadipate <=> Glutaryl-CoA. 2-Oxoadipate + CoA + NAD+ <=> Glutaryl-CoA + CO2 + NADH + H+ (R01933, EC 1.2.1.-). Catalysed by dihydrolipoyl dehydrogenase: lpd, pdhL; 2-oxoglutarate dehydrogenase E2 component (dihydrolipoamide succinyltransferase): sucB.
- Malonyl-[acyl-carrier protein] + Hexadecanoyl-[acp] <=> 3-Oxostearoyl-[acp]. Hexadecanoyl-[acp] + Malonyl-[acyl-carrier protein] <=> 3-Oxostearoyl-[acp] + Acyl-carrier protein + CO2 (R07762, EC 2.3.1.179, 2.3.1.41). Catalysed by 3-oxoacyl-[acyl-carrier-protein] synthase I: fabB; 3-oxoacyl-[acyl-carrier-protein] synthase II: fabF.
- 3-Oxostearoyl-[acp] <=> (3R)-3-Hydroxyoctadecanoyl-[acyl-carrier protein]. 3-Oxostearoyl-[acp] + NADPH + H+ <=> (3R)-3-Hydroxyoctadecanoyl-[acyl-carrier protein] + NADP+ (R07763, EC 1.1.1.100). Catalysed by 3-oxoacyl-[acyl-carrier protein] reductase: tsaC, fabG, BN1229_v1_3352.
- (3R)-3-Hydroxyoctadecanoyl-[acyl-carrier protein] <=> (2E)-Octadecenoyl-[acp]. (3R)-3-Hydroxyoctadecanoyl-[acyl-carrier protein] <=> (2E)-Octadecenoyl-[acp] + H2O (R07764, EC 2.3.1.-, 4.2.1.-). Catalysed by 3-hydroxyacyl-[acyl-carrier-protein] dehydratase: fabZ.
- (2E)-Octadecenoyl-[acp] <=> Octadecanoyl-[acyl-carrier protein]. (2E)-Octadecenoyl-[acp] + NADH + H+ <=> Octadecanoyl-[acyl-carrier protein] + NAD+ (R07765, EC 1.3.1.9). Catalysed by enoyl-[acyl-carrier protein] reductase I: fabI, BN1229_v1_2686.
- Retinol <=> Retinal. Retinol + NAD+ <=> Retinal + NADH + H+ (R02124, EC 1.1.1.1). Catalysed by alcohol dehydrogenase, propanol-preferring: adhA (BN1229_v1_1861).
- CoA <=> Acyl-carrier protein. CoA + Apo-[acyl-carrier protein] <=> Adenosine 3',5'-bisphosphate + Acyl-carrier protein (R01625, EC 2.7.8.-). Catalysed by 4'-phosphopantetheinyl transferase: BN1229_v1_0488, BN1229_v1_1846.
- Pantetheine 4'-phosphate <=> Dephospho-CoA. Dephospho-CoA + H2O <=> Pantetheine 4'-phosphate + AMP (R03036, EC 3.6.1.9). Catalysed by nucleoside triphosphate diphosphatase: mazG (BN1229_v1_3125).
- Acetyl-CoA <=> Malonyl-CoA. Malonyl-CoA <=> Acetyl-CoA + CO2 (R00233, EC 4.1.1.9). Catalysed by malonyl-CoA decarboxylase: BN1229_v1_3257.
- Butanoyl-CoA <=> Acetoacetyl-CoA. Butanoyl-CoA + Acetoacetate <=> Butanoic acid + Acetoacetyl-CoA (R01365, EC 2.8.3.9). Catalysed by acetate CoA/acetoacetate CoA-transferase alpha subunit: atoD (BN1229_v1_3813); acetate CoA/acetoacetate CoA-transferase beta subunit: atoA (BN1229_v1_3814).
- Acetoacetyl-CoA <=> Acetoacetate. Acetoacetyl-CoA + Acetate <=> Acetoacetate + Acetyl-CoA (R01359, EC 2.8.3.8). Catalysed by acetate CoA/acetoacetate CoA-transferase alpha subunit: atoD; acetate CoA/acetoacetate CoA-transferase beta subunit: atoA.
- Acetoacetyl-CoA <=> (S)-3-Hydroxybutanoyl-CoA. (S)-3-Hydroxybutanoyl-CoA + NADP+ <=> Acetoacetyl-CoA + NADPH + H+ (R01976, EC 1.1.1.157). Catalysed by 3-hydroxybutyryl-CoA dehydrogenase: BN1229_v1_0810, hbdA.
- (S)-3-Hydroxybutanoyl-CoA <=> (R)-3-Hydroxybutanoyl-CoA (R03276, EC 5.1.2.3). Catalysed by 3-hydroxyacyl-CoA dehydrogenase / enoyl-CoA hydratase / 3-hydroxybutyryl-CoA epimerase: BN1229_v1_3032.
- (R)-3-Hydroxybutanoyl-CoA <=> Poly-beta-hydroxybutyrate. n (R)-3-Hydroxybutanoyl-CoA <=> Poly-beta-hydroxybutyrate + n CoA (R04254, EC 2.3.1.304). Catalysed by poly[(R)-3-hydroxyalkanoate] polymerase subunit PhaC: phbC (BN1229_v1_0515), phaC (BN1229_v1_1865).
- Poly-beta-hydroxybutyrate <=> (R)-3-((R)-3-Hydroxybutanoyloxy)butanoate. Poly-beta-hydroxybutyrate + H2O <=> Poly[(R)-3-hydroxybutanoate]x + (R)-3-((R)-3-Hydroxybutanoyloxy)butanoate (R05118, EC 3.1.1.75). Catalysed by poly(3-hydroxybutyrate) depolymerase: BN1229_v1_0212, BN1229_v1_1304.
- 3-Oxopropanoate <=> beta-Alanine. L-Alanine + 3-Oxopropanoate <=> Pyruvate + beta-Alanine (R00907, EC 2.6.1.18). Catalysed by beta-alanine--pyruvate transaminase: BN1229_v1_0204.
- Propanoyl-CoA <=> Propanoyl phosphate. Propanoyl-CoA + Orthophosphate <=> Propanoyl phosphate + CoA (R00921, EC 2.3.1.8). Catalysed by phosphate acetyltransferase: pta.
- Propanoyl-CoA <=> (S)-Methylmalonyl-CoA. (S)-Methylmalonyl-CoA <=> Propanoyl-CoA + CO2 (R00923, EC 4.1.1.-). Catalysed by methylmalonyl-CoA decarboxylase: ygfG (BN1229_v1_3803).
- L-Glutamate <=> L-Glutamine. L-Glutamine + H2O <=> L-Glutamate + Ammonia (R00256, EC 6.3.5.5). Catalysed by carbamoyl-phosphate synthase large subunit: carB; carbamoyl-phosphate synthase small subunit: carA.
- L-Glutamate <=> D-Glutamate (R00260, EC 5.1.1.3). Catalysed by glutamate racemase: murI (BN1229_v1_2241).
- 2-Oxoglutarate <=> L-Glutamate. 2 L-Glutamate + NADP+ <=> L-Glutamine + 2-Oxoglutarate + NADPH + H+ (R00114, EC 1.4.1.13). Catalysed by glutamate synthase (NADPH) large chain: gltB; glutamate synthase (NADPH) small chain: gltD.
- L-Glutamate <=> (S)-1-Pyrroline-5-carboxylate. (S)-1-Pyrroline-5-carboxylate + NAD+ + 2 H2O <=> L-Glutamate + NADH + H+ (R00707, EC 1.2.1.88). Catalysed by RHH-type transcriptional regulator, proline utilization regulon repressor / proline dehydrogenase / delta 1-pyrroline-5-carboxylate dehydrogenase: BN1229_v1_0326.
- 2-Oxoglutarate <=> L-Glutamate. L-Glutamate + NAD+ + H2O <=> 2-Oxoglutarate + Ammonia + NADH + H+ (R00243, EC 1.4.1.3). Catalysed by glutamate dehydrogenase (NAD(P)+): BN1229_v1_0553.
- (4R)-4-Hydroxy-2-oxoglutarate <=> L-erythro-4-Hydroxyglutamate. L-erythro-4-Hydroxyglutamate + 2-Oxoglutarate <=> (4R)-4-Hydroxy-2-oxoglutarate + L-Glutamate (R05052, EC 2.6.1.1). Catalysed by aspartate aminotransferase: aatA.
- L-erythro-4-Hydroxyglutamate <=> L-1-Pyrroline-3-hydroxy-5-carboxylate. L-1-Pyrroline-3-hydroxy-5-carboxylate + NAD+ + 2 H2O <=> L-erythro-4-Hydroxyglutamate + NADH + H+ (R04444, EC 1.2.1.88). Catalysed by RHH-type transcriptional regulator, proline utilization regulon repressor / proline dehydrogenase / delta 1-pyrroline-5-carboxylate dehydrogenase: BN1229_v1_0326.
- L-erythro-4-Hydroxyglutamate <=> L-1-Pyrroline-3-hydroxy-5-carboxylate. L-1-Pyrroline-3-hydroxy-5-carboxylate + NADP+ + 2 H2O <=> L-erythro-4-Hydroxyglutamate + NADPH + H+ (R04445, EC 1.2.1.88). Catalysed by RHH-type transcriptional regulator, proline utilization regulon repressor / proline dehydrogenase / delta 1-pyrroline-5-carboxylate dehydrogenase: BN1229_v1_0326.
- L-erythro-4-Hydroxyglutamate <=> L-4-Hydroxyglutamate semialdehyde. L-erythro-4-Hydroxyglutamate + NADH + H+ <=> L-4-Hydroxyglutamate semialdehyde + NAD+ + H2O (R05051, EC 1.2.1.88). Catalysed by RHH-type transcriptional regulator, proline utilization regulon repressor / proline dehydrogenase / delta 1-pyrroline-5-carboxylate dehydrogenase: BN1229_v1_0326.
- (4R)-4-Hydroxy-2-oxoglutarate <=> L-erythro-4-Hydroxyglutamate. D-Aspartate + (4R)-4-Hydroxy-2-oxoglutarate <=> Oxaloacetate + L-erythro-4-Hydroxyglutamate (R05053, EC 2.6.1.21). Catalysed by D-alanine transaminase: BN1229_v1_3121.
- Glyoxylate <=> Glycolate. Glycolate + Acceptor <=> Glyoxylate + Reduced acceptor (R00476, EC 1.1.99.14). Catalysed by glycolate dehydrogenase FAD-linked subunit: glcD; glycolate dehydrogenase FAD-binding subunit: BN1229_v1_0179; glycolate dehydrogenase iron-sulfur subunit: glcF.
- L-Serine + Glyoxylate <=> Glycine + Hydroxypyruvate. L-Serine + Pyruvate <=> Hydroxypyruvate + L-Alanine (R00585, EC 2.6.1.51). Catalysed by alanine-glyoxylate transaminase / serine-glyoxylate transaminase / serine-pyruvate transaminase: sgaA.
- Pyridoxine <=> Pyridoxine phosphate. ATP + Pyridoxine <=> ADP + Pyridoxine phosphate (R01909, EC 2.7.1.35). Catalysed by pyridoxine kinase: BN1229_v1_1104.
- D-Threonine <=> Glycine. D-Threonine <=> Glycine + Acetaldehyde (R08195, EC 4.1.2.42). Catalysed by D-threonine aldolase: BN1229_v1_3680.
- alpha-Aminopropiononitrile <=> Alanine. alpha-Aminopropiononitrile + 2 H2O <=> Alanine + Ammonia (R03542, EC 3.5.5.1). Catalysed by nitrilase: BN1229_v1_1639, BN1229_v1_1720.
- gamma-Amino-gamma-cyanobutanoate <=> Glutamate. gamma-Amino-gamma-cyanobutanoate + 2 H2O <=> Glutamate + Ammonia (R01887, EC 3.5.5.1). Catalysed by nitrilase: BN1229_v1_1639, BN1229_v1_1720.

The pathway described above: Metabolic pathways - Candidatus Filomicrobium marinum Y
KEGG pathway fiy01100
